Glutathione metabolism in an organism or community that the file does not name
Subsystem of iLME620 (saranicolesousa/Project), a genome-scale metabolic model of an organism or community that the file does not name. It holds 5 reactions.

- H2O + Cys-Gly ⇌ Glycine + L-Cysteine in the unknownCompartment1. membrane alanyl aminopeptidase (EC 3.4.11.1), no gene assigned.
- ATP + L-Glutamate + L-Cysteine → ADP + H+ + Phosphate + gamma-L-Glutamyl-L-cysteine in the unknownCompartment1. gamma-glutamylcysteine synthetase (EC 6.3.2.2), no gene assigned.
- H2O + L-Prolinylglycine → Glycine + L-Proline in the unknownCompartment1. aminopeptidase (pro-gly) (EC 3.4.11.2), no gene assigned.
- Hydrogen peroxide + 2 Reduced glutathione → 2 H2O + Glutathione disulfide in the unknownCompartment1. glutathione:hydrogen-peroxide oxidoreductase (EC 1.11.1.9), no gene assigned.
- H+ + NADPH + Glutathione disulfide → NADP+ + 2 Reduced glutathione in the unknownCompartment1. glutathione-disulfide reductase (EC 1.8.1.7), no gene assigned.